AAA041L13 (joshamilton/Hamilton_acI_2017): genome-scale metabolic model of an organism or community that the file does not name
File AAA041L13.xml in the GitHub repository joshamilton/Hamilton_acI_2017.

The model has 521 reactions, 633 metabolites and 266 genes. Metabolites by compartment: cytosol 633.
The model file names no subsystems; reactions are grouped by the subsystem or pathway that their identifiers have in BiGG, VMH, KEGG or MetaCyc, so a group may be only a fragment of its pathway.

Subsystems (reactions, genes):
- Reactions with no subsystem: 177, 61
- Purine metabolism: 40, 26
- Fatty acid biosynthesis: 25, 8
- Pyrimidine metabolism: 25, 20
- Phenylalanine, tyrosine and tryptophan biosynthesis: 15, 14
- Glycine, serine and threonine metabolism: 14, 16
- Glycolysis / Gluconeogenesis: 12, 13
- Arginine and proline metabolism: 12, 12
- Fatty acid elongation: 12, 2
- Cysteine and methionine metabolism: 11, 13
- Folate biosynthesis: 11, 7
- Terpenoid backbone biosynthesis: 10, 6
- Histidine metabolism: 10, 11
- Valine, leucine and isoleucine degradation: 9, 5
- Pantothenate and CoA biosynthesis: 9, 7
- Citrate cycle (TCA cycle): 8, 7
- Valine, leucine and isoleucine biosynthesis: 8, 7
- Pentose phosphate pathway: 8, 10
- Galactose metabolism: 7, 4
- Nicotinate and nicotinamide metabolism: 7, 4
- Amino sugar and nucleotide sugar metabolism: 6, 4
- Ubiquinone and other terpenoid-quinone biosynthesis: 6, 6
- Glycerophospholipid metabolism: 5, 3
- One carbon pool by folate: 5, 4
- Peptidoglycan biosynthesis: 5, 4
- Vitamin B6 metabolism: 5, 4
- Alanine, aspartate and glutamate metabolism: 4, 6
- Starch and sucrose metabolism: 4, 6
- Porphyrin and chlorophyll metabolism: 4, 4
- Carotenoid biosynthesis: 3, 1
- D-Glutamine and D-glutamate metabolism: 3, 3
- Lysine biosynthesis: 3, 3
- Pyruvate metabolism: 3, 4
- Propanoate metabolism: 3, 2
- Glycerolipid metabolism: 3, 4
- Streptomycin biosynthesis: 2, 2
- Thiamine metabolism: 2, 2
- Riboflavin metabolism: 2, 1
- Butanoate metabolism: 2, 2
- Carbon fixation in photosynthetic organisms: 2, 4
- Fructose and mannose metabolism: 2, 2
- long-chain fatty acid activation: 2, 1
- Tryptophan metabolism: 2, 2
- Lysine degradation: 1, 2
- Methane metabolism: 1, 1
- superpathway of chorismate metabolism: 1, 2
- Tyrosine metabolism: 1, 1
- beta-Alanine metabolism: 1, 1
- ophiobolin F biosynthesis: 1, 1
- Glutathione metabolism: 1, 5
- Fatty Acid Degradation: 1, 1
- superpathway of histidine, purine, and pyrimidine biosynthesis: 1, 2
- Phenylalanine metabolism: 1, 1
- aerobic respiration I (cytochrome c): 1, 2
- Carbon fixation pathways in prokaryotes: 1, 2
- D-Alanine metabolism: 1, 1